AGORA2 Salmonella enterica subsp enterica serovar Agona str 70 E 05: Sphingolipid metabolism
Organism: Salmonella enterica subsp enterica serovar Agona str 70 E 05
10 reactions and 7 genes.

reaction | equation | compartment | EC | gene rule | PMID
N-Acetyl-D-galactosaminyl-(N-acetylneuraminyl)-D-galactosyl-D-glucosylceramide Hydrolase | N-Acetyl-D-galactosaminyl-1,4-beta-N-acetylneuraminyl-2,3-alpha-D- galactosyl-1,4-beta-D-glucosylceramide + H2O <-> N-acetylneuraminate + GA2 | cytosol | - | SA70_RS06455 or WP_000871527.1 | -
(N-Acetylneuraminyl)-D-galactosyl-D-glucosylceramide hydrolase | beta-D-Galactosyl-1,4-beta-D-glucosylceramide + N-acetylneuraminate <-> alpha-N-acetylneuraminosyl-(2->3)-beta-D-galactosyl-(1->4)-beta-D-glucosylceramide(1-) + H2O | cytosol | - | WP_000871527.1 or SA70_RS06455 | -
Phosphatidate Phosphatase | ceramide 1-phosphate(2-) + H2O -> N-acylsphingosine + phosphate | cytosol | 3.1.3.4 | WP_000830109.1 | -
Sphingomyelin Synthase (Homo Sapiens) | N-acylsphingosine + Phosphatidylcholine -> diglyceride + sphingomyelin betaine | cytosol | - | WP_000458893.1 | -
Sphingomyelin Phosphodiesterase | H2O + sphingomyelin betaine -> choline phosphate(1-) + N-acylsphingosine + H+ | cytosol | 3.1.4.12 | WP_000589380.1 or SA70_RS22010 | -
S-Adenosyl-L-Methionine:Phosphodimethylethanolamine N-Methyltransferase | Phosphodimethylethanolamine + S-Adenosyl-L-methionine <-> S-Adenosyl-L-homocysteine + choline phosphate(1-) | cytosol | 2.1.1.103 | WP_000138962.1 | -
S-Adenosyl-L-Methionine:Methylethanolamine Phosphate N-Methyltransferase | N-methylethanolaminium phosphate(1-) + S-Adenosyl-L-methionine <-> Phosphodimethylethanolamine + S-Adenosyl-L-homocysteine + 2 H+ | cytosol | 2.1.1.103 | WP_000138962.1 | -
Phosphatidate Phosphatase | H2O + sphingosine 1-phosphate(1-) -> phosphate + sphingosine(1+) | cytosol | 3.1.3.4 | WP_000830109.1 | -
Sialidase, Cytosol (Neu2) | N-acetylneuraminosyl-D-galactosyl-N-acetyl-D-galactosaminyl-(N-acetylneuraminosyl)-D-galactosyl-D-glucosylceramide dianion + H2O -> N-acetylneuraminate + ganglioside GM1 | cytosol | - | SA70_RS06455 or WP_000871527.1 | -
3-Sn-Phosphatidate Phosphohydrolase Sphingolipid Metabolism | H2O + (2S,3R)-2-azaniumyl-3-hydroxyoctadecyl phosphate -> phosphate + sphinganine(1+) | cytosol | 3.1.3.4 | WP_000830109.1 | -